Cardiolipin Biosynthesis CL(11:0/15:0/16:0/20:0) (SMP0258739, PW260533)

Organism: Mus musculus
Category: Metabolite Pathway / Metabolic
Propagated by homology from PW186033

Description:
Cardiolipin (CL) is an important component of the inner mitochondrial membrane where it constitutes about 20% of the total lipid composition. It is essential for the optimal function of numerous enzymes that are involved in mitochondrial energy metabolism (Wikipedia). Cardiolipin biosynthesis occurs mainly in the mitochondria, but there also exists an alternative synthesis route for CDP-diacylglycerol that takes place in the endoplasmic reticulum. This second route may supplement this pathway. All membrane-localized enzymes are coloured dark green in the image. First, dihydroxyacetone phosphate (or glycerone phosphate) from glycolysis is used by the cytosolic enzyme glycerol-3-phosphate dehydrogenase [NAD(+)] to synthesize sn-glycerol 3-phosphate. Second, the mitochondrial outer membrane enzyme glycerol-3-phosphate acyltransferase esterifies an acyl-group to the sn-1 position of sn-glycerol 3-phosphate to form 1-acyl-sn-glycerol 3-phosphate (lysophosphatidic acid or LPA). Third, the enzyme 1-acyl-sn-glycerol-3-phosphate acyltransferase converts LPA into phosphatidic acid (PA or 1,2-diacyl-sn-glycerol 3-phosphate) by esterifying an acyl-group to the sn-2 position of the glycerol backbone. PA is then transferred to the inner mitochondrial membrane to continue cardiolipin synthesis. Fourth, magnesium-dependent phosphatidate cytidylyltransferase catalyzes the conversion of PA into CDP-diacylglycerol. Fifth, CDP-diacylglycerol--glycerol-3-phosphate 3-phosphatidyltransferase synthesizes phosphatidylglycerophosphate (PGP). Sixth, phosphatidylglycerophosphatase and protein-tyrosine phosphatase dephosphorylates PGP to form phosphatidylglycerol (PG). Last, cardiolipin synthase catalyzes the synthesis of cardiolipin by transferring a phosphatidyl group from a second CDP-diacylglycerol to PG. It requires a divalent metal cation cofactor.

Reactions among these elements:
1. Dihydroxyacetone phosphate + NADH => Glycerol 3-phosphate + NAD; catalysed by Glycerol-3-phosphate dehydrogenase [NAD(+)], cytoplasmic (Gpd1)

Proteins:
Glycerol-3-phosphate dehydrogenase [NAD(+)], cytoplasmic (Gpd1, P13707); Glycerol-3-phosphate dehydrogenase [NAD(+)], cytoplasmic (Gpd1, Q5DTS5); 1-Acyl-sn-glycerol-3-phosphate acyltransferase epsilon (Agpat5, Q9D1E8); 1-acyl-sn-glycerol-3-phosphate acyltransferase epsilon (Agpat5, Q8CGN6); Phosphatidate cytidylyltransferase 2 (Cds2, Q99L43); Phosphatidate cytidylyltransferase 2 (Cds2, Q6NSU1); CDP-diacylglycerol--glycerol-3-phosphate 3-phosphatidyltransferase, mitochondrial (Pgs1, Q8BHF7); CDP-diacylglycerol--glycerol-3-phosphate 3-phosphatidyltransferase, mitochondrial (Pgs1, Q8R4R7); Phosphatidylglycerophosphatase and protein-tyrosine phosphatase 1 (Ptpmt1, Q66GT5); Phosphatidylglycerophosphatase and protein-tyrosine phosphatase 1 (Ptpmt1, Q9D622); Glycerol-3-phosphate acyltransferase; Cardiolipin synthase

Genes in the diagram:
Gpam, Crls1

Metabolites:
CDP-DG(16:0/20:0); Coenzyme A; Cytidine monophosphate; Cytidine triphosphate; Dihydroxyacetone phosphate; Glycerol 3-phosphate; Hydrogen Ion; NAD; NADH; Pentadecanoyl-CoA; PG(16:0/16:0); Phosphate; Pyrophosphate; Undecanoyl-CoA; Water

References:
PMID 3027100, PMID 3755721, PMID 3015943, PMID 1721057, PMID 16682971, PMID 16141072